# DNA replication - Bartonella sp. WD16.2
KEGG pathway barw03030
Organism: Bartonella sp. WD16.2 (Prokaryotes > Bacteria > Alphaproteobacteria > Bartonella)
The steps and any description are KEGG's general ones. This genome's genes are matched to them by orthology.
Class: Genetic Information Processing > Replication and repair

Genes
- BWD162_014790: DNA polymerase III, epsilon subunit [K02342; EC 2.7.7.7]
- BWD162_007520: DNA polymerase III, alpha subunit [K02337; EC 2.7.7.7]
- BWD162_000450: DNA polymerase-3 subunit gamma/tau [K02343; EC 2.7.7.7]
- BWD162_006120: DNA polymerase III, delta prime subunit [K02341; EC 2.7.7.7]
- BWD162_014330: DNA polymerase III, delta subunit [K02340; EC 2.7.7.7]
- BWD162_003560: DNA polymerase III, chi subunit [K02339; EC 2.7.7.7]
- BWD162_000020: DNA polymerase III, beta subunit [K02338; EC 2.7.7.7]
- BWD162_003380: primary replicative DNA helicase [K02314; EC 5.6.2.3]
- BWD162_009400: DNA primase [K02316; EC 2.7.7.101]
- BWD162_006480: single-strand binding protein [K03111]
- BWD162_007890: single-strand DNA-binding protein [K03111]
- BWD162_008050: single-strand binding protein [K03111]
- BWD162_008880: single-strand DNA-binding protein [K03111]
- BWD162_011210: single-strand DNA-binding protein [K03111]
- BWD162_005460: single-strand binding protein [K03111]
- BWD162_002590: RNase HI [K03469; EC 3.1.26.4]
- BWD162_002380: RNase HII [K03470; EC 3.1.26.4]
- BWD162_014800: DNA polymerase I [K02335; EC 2.7.7.7]
- BWD162_009110: DNA ligase (NAD+) [K01972; EC 6.5.1.2]
